Glycine and Serine Metabolism in Limosilactobacillus reuteri
Subsystem of Lreu_LR18 (Lactobacillus_reuteri_MM41A_GEM), a genome-scale metabolic model of Limosilactobacillus reuteri. It holds 6 reactions and 14 genes.
The model file names no subsystems; reactions are grouped by the subsystem or pathway that their identifiers have in BiGG, VMH, KEGG or MetaCyc, so a group may be only a fragment of its pathway.

1. D-serine dehydrogenase (DSERDHr)
   Nicotinamide adenine dinucleotide phosphate + D-Serine <-> 2-Aminomalonate semialdehyde + H+ + Nicotinamide adenine dinucleotide phosphate - reduced  (cytosol)
   Genes: DKZ26_02135
   Rhea 30107, 30108; MetaNetX MNXR97797

2. L-serine dehydrogenase (LSERDHr), EC 1.1.1.276
   Nicotinamide adenine dinucleotide phosphate + L-Serine <-> 2-Aminomalonate semialdehyde + H+ + Nicotinamide adenine dinucleotide phosphate - reduced  (cytosol)
   Genes: DKZ26_02135
   Rhea 21596, 21597; KEGG R06126; MetaNetX MNXR101242

3. Glycine hydroxymethyltransferase, reversible (GHMT2r), EC 2.1.2.1
   L-Serine + 5,6,7,8-Tetrahydrofolate <-> Glycine + H2O + 5,10-Methylenetetrahydrofolate  (cytosol)
   Genes: DKZ26_02970 or DKZ26_06030
   Rhea 15481, 15482; KEGG R00945; MetaNetX MNXR100142

4. Glycerate kinase (GLYCK2), EC 2.7.1.165, 2.7.1.31
   ATP + (R)-Glycerate -> D-Glycerate 2-phosphate + ADP + H+  (cytosol)
   Genes: DKZ26_01950
   Rhea 27377, 27378; KEGG R08572; MetaNetX MNXR100329

5. L-serine deaminase (SERD_L), EC 4.3.1.15, 4.3.1.17, 4.3.1.19
   L-Serine -> Ammonium + Pyruvate  (cytosol)
   Genes: (((DKZ26_10930 and LLMG_RS08710_missing) or (b3708_missing or b1814_missing or b4471_missing or DKZ26_10930 or b3117_missing)) or (lp_0505_missing and DKZ26_10930)) or (DKZ26_10930 and LAR_RS05810_missing)
   Rhea 19169, 19170; KEGG R00220, R00223; MetaNetX MNXR104339

6. L-threonine dehydrogenase (THRD), EC 1.1.1.103
   Nicotinamide adenine dinucleotide + L-Threonine -> L-2-Amino-3-oxobutanoate + H+ + Nicotinamide adenine dinucleotide - reduced  (cytosol)
   Genes: DKZ26_06150 or DKZ26_04195
   Rhea 13161, 13162; KEGG R01465; MetaNetX MNXR103402